EMBL GEMs Campylobacter ureolyticus RIGS 9880: Membrane Metabolism
Organism: Campylobacter ureolyticus RIGS 9880
9 reactions.
The model file names no subsystems; reactions are grouped by the subsystem or pathway that their identifiers have in BiGG, VMH, KEGG or MetaCyc, so a group may be only a fragment of its pathway.

1. FASm220
   3 H+ + (S)-Methylmalonyl-CoA + 2 NADPH + Arachidic acid → CO2 + CoA + H2O + 2 NADP+ + Methyl behenic acid  (cytosol)

2. FASm240
   3 H+ + (S)-Methylmalonyl-CoA + 2 NADPH + Methyl behenic acid → CO2 + CoA + H2O + 2 NADP+ + Dimethyl lignoceric acid  (cytosol)

3. FASm260
   3 H+ + (S)-Methylmalonyl-CoA + 2 NADPH + Dimethyl lignoceric acid → CO2 + CoA + H2O + 2 NADP+ + Tri-methyl hexacosanoate  (cytosol)

4. FASm280
   3 H+ + (S)-Methylmalonyl-CoA + 2 NADPH + Tri-methyl hexacosanoate → CO2 + CoA + H2O + 2 NADP+ + Tetra-methyl octacosanoate  (cytosol)

5. PDIMAS
   2 H+ + 2 Tetra-methyl octacosanoate + Phthiocerol A → 2 H2O + Phthiocerol dimycocerosate A (Mtb)  (cytosol)

6. PREPTHS
   14 H+ + 2 Malonyl-CoA + 2 (S)-Methylmalonyl-CoA + 10 NADPH + Eicosanoyl-ACP (n-C20:0) → 2 CO2 + 4 CoA + 5 H2O + 10 NADP+ + Phthiocerol precursor bound ACP  (cytosol)

7. PREPHACPH
   H2O + Phthiocerol precursor bound ACP → Acyl carrier protein + H+ + Phthiocerol precursor  (cytosol)

8. PHTHDLS
   H+ + Phthiocerol precursor → CO2 + Phthiodolone  (cytosol)

9. PHTHS
   S-Adenosyl-L-methionine + NADPH + Phthiodolone → S-Adenosyl-L-homocysteine + NADP+ + Phthiocerol A  (cytosol)